Cardiolipin Biosynthesis CL(i-14:0/i-15:0/i-15:0/17:0) (PW599222)

Organism: Bos taurus
Category: Metabolic
Propagated by homology from PW450222

Summary:
Cardiolipin (CL) is an important component of the inner mitochondrial membrane where it constitutes about 20% of the total lipid composition. It is essential for the optimal function of numerous enzymes that are involved in mitochondrial energy metabolism (Wikipedia). Cardiolipin biosynthesis occurs mainly in the mitochondria, but there also exists an alternative synthesis route for CDP-diacylglycerol that takes place in the endoplasmic reticulum. This second route may supplement this pathway. All membrane-localized enzymes are coloured dark green in the image. First, dihydroxyacetone phosphate (or glycerone phosphate) from glycolysis is used by the cytosolic enzyme glycerol-3-phosphate dehydrogenase [NAD(+)] to synthesize sn-glycerol 3-phosphate. Second, the mitochondrial outer membrane enzyme glycerol-3-phosphate acyltransferase esterifies an acyl-group to the sn-1 position of sn-glycerol 3-phosphate to form 1-acyl-sn-glycerol 3-phosphate (lysophosphatidic acid or LPA). Third, the enzyme 1-acyl-sn-glycerol-3-phosphate acyltransferase converts LPA into phosphatidic acid (PA or 1,2-diacyl-sn-glycerol 3-phosphate) by esterifying an acyl-group to the sn-2 position of the glycerol backbone. PA is then transferred to the inner mitochondrial membrane to continue cardiolipin synthesis. Fourth, magnesium-dependent phosphatidate cytidylyltransferase catalyzes the conversion of PA into CDP-diacylglycerol. Fifth, CDP-diacylglycerol--glycerol-3-phosphate 3-phosphatidyltransferase synthesizes phosphatidylglycerophosphate (PGP). Sixth, phosphatidylglycerophosphatase and protein-tyrosine phosphatase dephosphorylates PGP to form phosphatidylglycerol (PG). Last, cardiolipin synthase catalyzes the synthesis of cardiolipin by transferring a phosphatidyl group from a second CDP-diacylglycerol to PG. It requires a divalent metal cation cofactor.

Reactions among these elements:
1. Dihydroxyacetone phosphate + NADH => Glycerol 3-phosphate + NAD; enzyme: Glycerol-3-phosphate dehydrogenase [NAD(+)], cytoplasmic (GPD1)
2. Isotetradecanoyl-CoA + Glycerol 3-phosphate => Coenzyme A + LysoPA(i-14:0/0:0); enzyme: Glycerol-3-phosphate acyltransferase
3. LysoPA(i-14:0/0:0) + Isopentadecanoyl-CoA => PA(i-14:0/i-15:0) + Coenzyme A; enzyme: 1-Acyl-sn-glycerol-3-phosphate acyltransferase epsilon
4. Cytidine triphosphate + PA(i-14:0/i-15:0) => Pyrophosphate + CDP-DG(i-14:0/i-15:0); enzyme: Phosphatidate cytidylyltransferase 2
5. CDP-DG(i-14:0/i-15:0) + Glycerol 3-phosphate => PGP(i-14:0/i-15:0) + Cytidine monophosphate; enzyme: CDP-diacylglycerol--glycerol-3-phosphate 3-phosphatidyltransferase, mitochondrial

Proteins:
Glycerol-3-phosphate dehydrogenase [NAD(+)], cytoplasmic (GPD1, Q5EA88); Glycerol-3-phosphate dehydrogenase [NAD(+)], cytoplasmic (GPD1, Q2HJE6); Phosphatidate cytidylyltransferase 2 (CDS2, A0JNC1); CDP-diacylglycerol--glycerol-3-phosphate 3-phosphatidyltransferase, mitochondrial (PGS1, Q2KJ28); Glycerol-3-phosphate acyltransferase; 1-Acyl-sn-glycerol-3-phosphate acyltransferase epsilon; Phosphatidylglycerophosphatase and protein-tyrosine phosphatase 1; Cardiolipin synthase

Genes in the diagram:
GPAM, AGPAT4, PTPMT1, CRLS1

Metabolites:
CDP-DG(i-14:0/i-15:0); Coenzyme A; Cytidine monophosphate; Cytidine triphosphate; Dihydroxyacetone phosphate; Glycerol 3-phosphate; Hydrogen Ion; Isopentadecanoyl-CoA; Isotetradecanoyl-CoA; LysoPA(i-14:0/0:0); NAD; NADH; PA(i-14:0/i-15:0); PG(16:0/16:0); PGP(i-14:0/i-15:0); Phosphate; Pyrophosphate; Water